Path2Models BMID000000141907: Nitrotoluene degradation
Organism: Caldilinea aerophila (strain DSM 14535 / JCM 11387 / NBRC 104270 / STL-6-O1)
1 reaction and 1 gene.
The model assigns no subsystems; reactions are grouped by the KEGG pathway of their KEGG reaction, so a group may be only a fragment of its pathway. Arrows are two-way because the pipeline did not curate directions.

reaction | equation | compartment | EC | gene rule | PMID
R08034 | 2,4-Diamino-6-nitrotoluene ⇌ 2,4-Diamino-6-hydroxylaminotoluene | intracellular | 1.12.7.2, 1.12.99.6, 1.2.7.1, 1.2.7.4, 1.2.99.2, 2.1.1.245 | CLDAP_06500 | -